# Xylene degradation - Rhizobium etli bv. mimosae IE4771
KEGG pathway rei00622
Organism: Rhizobium etli bv. mimosae IE4771 (Prokaryotes > Bacteria > Alphaproteobacteria > Rhizobium)
The steps and any description are KEGG's general ones. This genome's genes are matched to them by orthology.
Class: Metabolism > Xenobiotics biodegradation and metabolism

Reactions:
* 4-Methylbenzyl alcohol => p-Tolualdehyde. 4-Methylbenzyl alcohol + NAD+ <=> p-Tolualdehyde + NADH + H+ (R05282, EC 1.1.1.90). Catalysed by aryl-alcohol dehydrogenase: IE4771_PA00138, IE4771_PA00070, IE4771_PA00133.
* 2-Methylbenzyl alcohol => 2-Methylbenzaldehyde. 2-Methylbenzyl alcohol + NAD+ <=> 2-Methylbenzaldehyde + NADH + H+ (R05348, EC 1.1.1.90). Catalysed by aryl-alcohol dehydrogenase: IE4771_PA00138, IE4771_PA00070, IE4771_PA00133.
* 3-Methylbenzyl alcohol => 3-Methylbenzaldehyde. 3-Methylbenzyl alcohol + NAD+ <=> 3-Methylbenzaldehyde + NADH + H+ (R05347, EC 1.1.1.90). Catalysed by aryl-alcohol dehydrogenase: IE4771_PA00138, IE4771_PA00070, IE4771_PA00133.
* 4-Methylcatechol => 2-Hydroxy-5-methyl-cis,cis-muconic semialdehyde. 4-Methylcatechol + Oxygen <=> 2-Hydroxy-5-methyl-cis,cis-muconic semialdehyde (R05295, EC 1.13.11.2). Catalysed by catechol 2,3-dioxygenase: IE4771_PD00154, IE4771_CH02345; catechol 2,3-dioxygenase: IE4771_CH01305.
* 2,3-Dihydroxytoluene => 2-Hydroxy-6-keto-2,4-heptadienoate. 2,3-Dihydroxytoluene + Oxygen <=> 2-Hydroxy-6-keto-2,4-heptadienoate (R04089, EC 1.13.11.2). Catalysed by catechol 2,3-dioxygenase: IE4771_PD00154, IE4771_CH02345; catechol 2,3-dioxygenase: IE4771_CH01305.
